Valine, leucine and isoleucine biosynthesis in Chlamydomonas reinhardtii
Subsystem of Chlamydomonas_reinhardtii_CC4414_GSMM (pramotec/GSMN_chlamy), a genome-scale metabolic model of Chlamydomonas reinhardtii. It holds 27 reactions and 30 genes.

1. dihydroxy-acid dehydratase (DHAD), EC 4.2.1.9
   (R)-2,3-Dihydroxy-3-methylpentanoate => (S)-3-Methyl-2-oxopentanoate + H2O  (cytosol)
   Genes: g193.t1
   Note: Included by getModelFromHomology

2. dihydroxy-acid dehydratase, 3-Methyl-2-oxobutanoate (DHAD_3mob), EC 4.2.1.9
   (R)-2,3-Dihydroxy-3-methylbutanoate => 3-Methyl-2-oxobutanoate + H2O  (cytosol)
   Genes: g193.t1
   Note: Included by getModelFromHomology

3. 2-isopropylmalate synthase (IPMS), EC 2.3.3.13
   3-Methyl-2-oxobutanoate + Acetyl-CoA + H2O => 3-Carboxy-3-hydroxy-4-methylpentanoate + Coenzyme A + H+  (cytosol)
   Genes: g14847.t1 or g17093.t1
   Note: Included by getModelFromHomology

4. 3-isopropylmalate dehydratase (IMDHT), EC 4.2.1.33
   3-Carboxy-3-hydroxy-4-methylpentanoate <=> 2-Isopropylmaleate + H2O  (cytosol)
   Genes: (g11136.t1 or g7478.t1) and g15890.t1
   Note: Included by getModelFromHomology

5. 3-isopropylmalate dehydratase, 3-Carboxy-2-hydroxy-4-methylpentanoate forming (IMDHT_3c2hmp), EC 4.2.1.33
   2-Isopropylmaleate + H2O <=> 3-Carboxy-2-hydroxy-4-methylpentanoate  (cytosol)
   Genes: (g11136.t1 or g7478.t1) and g15890.t1
   Note: Included by getModelFromHomology

6. 3-isopropylmalate dehydrogenase (IMDH), EC 1.1.1.85
   3-Carboxy-2-hydroxy-4-methylpentanoate + Nicotinamide adenine dinucleotide => 3-Carboxy-4-methyl-2-oxopentanoate + H+ + Nicotinamide adenine dinucleotide - reduced  (cytosol)
   Genes: g11830.t1 or g2615.t1
   Note: Included by getModelFromHomology

7. 4-Methyl-2-oxopentanoate conversion (MOPC), EC 1.1.1.85
   3-Carboxy-4-methyl-2-oxopentanoate + H+ => 4-Methyl-2-oxopentanoate + CO2  (cytosol)
   Note: additional rxns from iCre1355 model

8. isoleucine---tRNA ligase (ILETLm), EC 6.1.1.5
   ATP + L-Isoleucine + tRNA(Ile) => AMP + H+ + L-Isoleucyl-tRNA(Ile) + Diphosphate  (mitochondria)
   Genes: g12280.t1 or g14924.t1
   Note: Included by getModelFromHomology

9. 3-isopropylmalate dehydrogenase (IPMD), EC 1.1.1.85
   3c2hmp + nad => 3c4mop + h + nadh  (cytosol)
   Genes: g2615.t1

10. 3-isopropylmalate dehydratase (IPPMIa), EC 4.2.1.33
   3c2hmp <=> 2ippm + h2o  (cytosol)
   Genes: g15890.t1 or (g11136.t1 and g15890.t1) or (g15890.t1 and g7478.t1)

11. 2-isopropylmalate hydratase (IPPMIb), EC 4.2.1.33
   2ippm + h2o <=> 3c3hmp  (cytosol)
   Genes: g15890.t1 or (g11136.t1 and g15890.t1) or (g15890.t1 and g7478.t1)

12. 2-isopropylmalate synthase (IPPS), EC 2.3.3.13
   3mob + accoa + h2o => 3c3hmp + coa + h  (cytosol)
   Genes: g17093.t1

13. ketol-acid reductoisomerase,  3-Hydroxy-3-methyl-2-oxobutanoic acid forming (KARI_3hmoa), EC 1.1.1.86, 5.4.99.3
   (S)-2-Acetolactate <=> 3-Hydroxy-3-methyl-2-oxobutanoic acid  (chloroplast)
   Genes: g4590.t1
   Note: Included by getModelFromHomology

14. ketol-acid reductoisomerase, (R)-2,3-Dihydroxy-3-methylbutanoate forming (KARI_23dhmb), EC 1.1.1.86
   3-Hydroxy-3-methyl-2-oxobutanoic acid + H+ + Nicotinamide adenine dinucleotide phosphate - reduced => (R)-2,3-Dihydroxy-3-methylbutanoate + Nicotinamide adenine dinucleotide phosphate  (chloroplast)
   Genes: g4590.t1
   Note: Included by getModelFromHomology

15. dihydroxy-acid dehydratase, 3-Methyl-2-oxobutanoate, chloroplast (DHAD_3mob_h), EC 4.2.1.9
   (R)-2,3-Dihydroxy-3-methylbutanoate => 3-Methyl-2-oxobutanoate + H2O  (chloroplast)
   Genes: g193.t1
   Note: Included by getModelFromHomology

16. threonine ammonia-lyase (TAL), EC 4.3.1.19
   L-Threonine => 2-Oxobutanoate + Ammonium  (chloroplast)
   Genes: g7611.t1
   Note: Included by getModelFromHomology

17. acetolactate synthase, 2-Aceto-2-hydroxybutanoate forming (ACAS_2ahbut), EC 2.2.1.6
   2-(alpha-Hydroxyethyl)thiamine diphosphate + 2-Oxobutanoate => (S)-2-Aceto-2-hydroxybutanoate + Thiamine diphosphate  (chloroplast)
   Genes: g1004.t1 and g9299.t1
   Note: Included by getModelFromHomology

18. ketol-acid reductoisomerase (KARI), EC 1.1.1.86, 5.4.99.3
   (S)-2-Aceto-2-hydroxybutanoate <=> (R)-3-Hydroxy-3-methyl-2-oxopentanoate  (chloroplast)
   Genes: g4590.t1
   Note: Included by getModelFromHomology

19. ketol-acid reductoisomerase, (R)-2,3-Dihydroxy-3-methylpentanoate forming (KARI_23dhmp), EC 1.1.1.86
   (R)-3-Hydroxy-3-methyl-2-oxopentanoate + H+ + Nicotinamide adenine dinucleotide phosphate - reduced => (R)-2,3-Dihydroxy-3-methylpentanoate + Nicotinamide adenine dinucleotide phosphate  (chloroplast)
   Genes: g4590.t1
   Note: Included by getModelFromHomology

20. dihydroxy-acid dehydratase, chloroplast (DHADh), EC 4.2.1.9
   (R)-2,3-Dihydroxy-3-methylpentanoate => (S)-3-Methyl-2-oxopentanoate + H2O  (chloroplast)
   Genes: g193.t1
   Note: Included by getModelFromHomology

21. valine---tRNA ligase, chloroplast (VALTLh), EC 6.1.1.9
   ATP + tRNA(Val) + L-Valine => AMP + H+ + Diphosphate + L-Valyl-tRNA(Val)  (chloroplast)
   Genes: g13814.t1 or g16367.t1 or g17514.t1 or g6786.t1 or g7913.t1
   Note: Included by getModelFromHomology

22. isoleucine-tRNA aminoacylhydrolase (ILETAH)
   H2O + L-Isoleucyl-tRNA(Ile) => L-Isoleucine + tRNA(Ile)  (cytosol)
   Genes: g6021.t1 or g13736.t1
   Note: Included by getModelFromHomology

23. isoleucine---tRNA ligase (ILETL), EC 6.1.1.5
   ATP + L-Isoleucine + tRNA(Ile) => AMP + H+ + L-Isoleucyl-tRNA(Ile) + Diphosphate  (cytosol)
   Genes: g8045.t1 or g8723.t1 or g8934.t1
   Note: Included by getModelFromHomology

24. leucine-tRNA aminoacylhydrolase (LEUTAH)
   H2O + L-Leucyl-tRNA(Leu) => L-Leucine + tRNA(Leu)  (cytosol)
   Genes: g6021.t1 or g13736.t1
   Note: Included by getModelFromHomology

25. leucine---tRNA ligase (LEUTL), EC 6.1.1.4
   ATP + L-Leucine + tRNA(Leu) => AMP + H+ + L-Leucyl-tRNA(Leu) + Diphosphate  (cytosol)
   Genes: g12636.t1 or g16352.t1 or g17365.t1 or g17592.t1 or g13575.t1 or g18284.t1
   Note: Included by getModelFromHomology

26. Valine-tRNA aminoacylhydrolase (VALTAH)
   H2O + L-Valyl-tRNA(Val) => tRNA(Val) + L-Valine  (cytosol)
   Genes: g6021.t1 or g13736.t1
   Note: Included by getModelFromHomology

27. valine---tRNA ligase (VALTL), EC 6.1.1.9
   ATP + tRNA(Val) + L-Valine => AMP + H+ + Diphosphate + L-Valyl-tRNA(Val)  (cytosol)
   Genes: g13814.t1 or g16367.t1 or g17514.t1 or g6786.t1 or g7913.t1
   Note: Included by getModelFromHomology

Genes: g1004.t1, g9299.t1, g193.t1, g6021.t1, g13736.t1, g8045.t1, g8723.t1, g8934.t1, g12280.t1, g14924.t1, g11830.t1, g2615.t1, g11136.t1, g7478.t1, g15890.t1, g14847.t1, g17093.t1, g4590.t1, g12636.t1, g16352.t1, g17365.t1, g17592.t1, g13575.t1, g18284.t1, g7611.t1, g13814.t1, g16367.t1, g17514.t1, g6786.t1, g7913.t1